Pathway: Selenocompound metabolism - Salmonella enterica subsp. enterica serovar Typhimurium UK-1
KEGG pathway sej00450
Organism: Salmonella enterica subsp. enterica serovar Typhimurium UK-1 (Prokaryotes > Bacteria > Enterobacteria > Salmonella)
Derived from the reference map by orthology, which does not show that the pathway is active here.
Class: Metabolism > Metabolism of other amino acids

Reactions:
  L-Selenocysteine => L-Alanine + Hydrogen selenide. L-Selenocysteine + Reduced acceptor <=> Hydrogen selenide + L-Alanine + Acceptor (R03599, EC 4.4.1.16). Catalysed by cysteine desulfurase / selenocysteine lyase: sufS (STMUK_1339).
  Hydrogen selenide => Selenophosphoric acid. ATP + Hydrogen selenide + H2O <=> AMP + Selenophosphoric acid + Orthophosphate (R03595, EC 2.7.9.3). Catalysed by selenide, water dikinase: selD (STMUK_1264).
  L-Seryl-tRNA(Sec) + Selenophosphoric acid => L-Selenocysteinyl-tRNA(Sec). L-Seryl-tRNA(Sec) + Selenophosphoric acid <=> L-Selenocysteinyl-tRNA(Sec) + Orthophosphate (R08219, EC 2.9.1.1). Catalysed by L-seryl-tRNA(Ser) seleniumtransferase: STMUK_4431, selA (STMUK_3669).
  Selenate => Adenylyl selenate. ATP + Selenate <=> Diphosphate + Adenylyl selenate (R04929, EC 2.7.7.4). Catalysed by sulfate adenylyltransferase subunit 1: cysN (STMUK_2923); sulfate adenylyltransferase subunit 2: cysD (STMUK_2924).
  L-Selenocysteine => L-Selenocystathionine. O-Phosphorylhomoserine + L-Selenocysteine <=> L-Selenocystathionine + Orthophosphate (R04944, EC 2.5.1.48). Catalysed by cystathionine gamma-synthase: metB (STMUK_4085).
  L-Selenocystathionine => Selenohomocysteine. L-Selenocystathionine + H2O <=> Selenohomocysteine + Ammonia + Pyruvate (R04941, EC 4.4.1.13). Catalysed by cysteine-S-conjugate beta-lyase: metC (STMUK_3149); cysteine-S-conjugate beta-lyase: STMUK_1526.
  Selenohomocysteine => L-Selenomethionine. Selenohomocysteine + 5-Methyltetrahydropteroyltri-L-glutamate <=> L-Selenomethionine + Tetrahydropteroyltri-L-glutamate (R09365, EC 2.1.1.13, 2.1.1.14). Catalysed by 5-methyltetrahydrofolate--homocysteine methyltransferase: metH (STMUK_4172); 5-methyltetrahydropteroyltriglutamate--homocysteine methyltransferase: metE (STMUK_3950).
  L-Selenomethionine => Selenomethionyl-tRNA(Met). ATP + L-Selenomethionine + tRNA(Met) <=> AMP + Diphosphate + Selenomethionyl-tRNA(Met) (R04773, EC 6.1.1.10). Catalysed by methionyl-tRNA synthetase: metG (STMUK_2184).
  L-Selenocysteine => L-Selenocystathionine. O-Succinyl-L-homoserine + L-Selenocysteine <=> L-Selenocystathionine + Succinate (R04946, EC 2.5.1.48). Catalysed by cystathionine gamma-synthase: metB.
  Selenate => Selenite. Selenite + H2O + Ferricytochrome c <=> Selenate + Ferrocytochrome c (R07229, EC 1.97.1.9). Catalysed by Tat-targeted selenate reductase subunit YnfE: STMUK_1462; Tat-targeted selenate reductase subunit YnfF: STMUK_1461.
  Selenite => Hydrogen selenide. Hydrogen selenide + 3 NADP+ + 3 H2O <=> Selenite + 3 NADPH + 5 H+ (R03596, EC 1.8.1.9). Catalysed by thioredoxin reductase (NADPH): trxB (STMUK_0926).
  Methylselenic acid => Methaneselenol. 2 NADPH + 2 H+ + Methylselenic acid <=> 2 NADP+ + 2 H2O + Methaneselenol (R09372, EC 1.8.1.9). Catalysed by thioredoxin reductase (NADPH): trxB.
